# Cardiolipin Biosynthesis CL(8:0/24:0/24:0/a-25:0) (SMP0345194)

Organism: Mus musculus
Category: Metabolite Pathway / Metabolic

## Description
Cardiolipin (CL) is an important component of the inner mitochondrial membrane where it constitutes about 20% of the total lipid composition. It is essential for the optimal function of numerous enzymes that are involved in mitochondrial energy metabolism (Wikipedia). Cardiolipin biosynthesis occurs mainly in the mitochondria, but there also exists an alternative synthesis route for CDP-diacylglycerol that takes place in the endoplasmic reticulum. This second route may supplement this pathway. All membrane-localized enzymes are coloured dark green in the image. First, dihydroxyacetone phosphate (or glycerone phosphate) from glycolysis is used by the cytosolic enzyme glycerol-3-phosphate dehydrogenase [NAD(+)] to synthesize sn-glycerol 3-phosphate. Second, the mitochondrial outer membrane enzyme glycerol-3-phosphate acyltransferase esterifies an acyl-group to the sn-1 position of sn-glycerol 3-phosphate to form 1-acyl-sn-glycerol 3-phosphate (lysophosphatidic acid or LPA). Third, the enzyme 1-acyl-sn-glycerol-3-phosphate acyltransferase converts LPA into phosphatidic acid (PA or 1,2-diacyl-sn-glycerol 3-phosphate) by esterifying an acyl-group to the sn-2 position of the glycerol backbone. PA is then transferred to the inner mitochondrial membrane to continue cardiolipin synthesis. Fourth, magnesium-dependent phosphatidate cytidylyltransferase catalyzes the conversion of PA into CDP-diacylglycerol. Fifth, CDP-diacylglycerol--glycerol-3-phosphate 3-phosphatidyltransferase synthesizes phosphatidylglycerophosphate (PGP). Sixth, phosphatidylglycerophosphatase and protein-tyrosine phosphatase dephosphorylates PGP to form phosphatidylglycerol (PG). Last, cardiolipin synthase catalyzes the synthesis of cardiolipin by transferring a phosphatidyl group from a second CDP-diacylglycerol to PG. It requires a divalent metal cation cofactor.

## References
PMID 3027100, PMID 3755721, PMID 3015943, PMID 1721057, PMID 16682971, PMID 16141072